Alanine, aspartate and glutamate metabolism in Lacticaseibacillus rhamnosus
Subsystem of Lactobacillus rhamnosus strain Lr044 (Tjmoutinho/Lactobacillus), a genome-scale metabolic model of Lacticaseibacillus rhamnosus. It holds 12 reactions and 23 genes.
The model file names no subsystems; reactions are grouped by the subsystem or pathway that their identifiers have in BiGG, VMH, KEGG or MetaCyc, so a group may be only a fragment of its pathway.

- H2O + NADP + 4-Oxobutanoate => NADPH + Succinate + 2 H+ in the cytosol. Succinate-semialdehyde:NADP+ oxidoreductase (EC 1.2.1.16, 1.2.1.79), encoded by 47715__SBML_DOTbSBML_DOT__peg_._1414.
- H2O + N-Acetyl-L-aspartate <=> Acetate + L-Aspartate in the cytosol. N-Acetyl-L-aspartate amidohydrolase (EC 3.5.1.15), encoded by 47715__SBML_DOTbSBML_DOT__peg_._1866.
- 2-Oxoglutarate + L-Aspartate <=> L-Glutamate + Oxaloacetate in the cytosol. L-Aspartate:2-oxoglutarate aminotransferase (EC 2.6.1.1), encoded by 47715__SBML_DOTbSBML_DOT__peg_._1930 or 47715__SBML_DOTbSBML_DOT__peg_._3131 or 47715__SBML_DOTbSBML_DOT__peg_._3658.
- ATP + NH3 + L-Glutamate => ADP + Phosphate + L-Glutamine + H+ in the cytosol. L-Glutamate:ammonia ligase (ADP-forming) (EC 6.3.1.2), encoded by 47715__SBML_DOTbSBML_DOT__peg_._2001 or 47715__SBML_DOTbSBML_DOT__peg_._3275.
- NADP + 2 L-Glutamate <=> NADPH + 2-Oxoglutarate + L-Glutamine + H+ in the cytosol. L-Glutamate:NADP+ oxidoreductase (transaminating) (EC 1.4.1.13), encoded by (47715__SBML_DOTbSBML_DOT__peg_._1603 or 47715__SBML_DOTbSBML_DOT__peg_._1924 or 47715__SBML_DOTbSBML_DOT__peg_._1925 or 47715__SBML_DOTbSBML_DOT__peg_._2857 or 47715__SBML_DOTbSBML_DOT__peg_._3146 or 47715__SBML_DOTbSBML_DOT__peg_._3834) and 47715__SBML_DOTbSBML_DOT__peg_._2467.
- H2O + NADP + L-Glutamate <=> NADPH + NH3 + 2-Oxoglutarate + H+ in the cytosol. L-Glutamate:NADP+ oxidoreductase (deaminating) (EC 1.4.1.3, 1.4.1.4), encoded by 47715__SBML_DOTbSBML_DOT__peg_._1608.
- ATP + L-Aspartate + Citrulline <=> PPi + AMP + 2 H+ + L-Argininosuccinate in the cytosol. L-Citrulline:L-aspartate ligase (AMP-forming) (EC 6.3.4.5), encoded by 47715__SBML_DOTbSBML_DOT__peg_._1122 or 47715__SBML_DOTbSBML_DOT__peg_._1524.
- L-Argininosuccinate <=> L-Arginine + Fumarate in the cytosol. 2-(Nomega-L-arginino)succinate arginine-lyase (fumarate-forming) (EC 4.3.2.1), encoded by 47715__SBML_DOTbSBML_DOT__peg_._1525.
- L-Aspartate <=> NH3 + Fumarate in the cytosol. L-Aspartate ammonia-lyase (EC 3.5.1.38, 4.3.1.1), encoded by 47715__SBML_DOTbSBML_DOT__peg_._3851 or 47715__SBML_DOTbSBML_DOT__peg_._413.
- H2O + NAD + 4-Oxobutanoate => NADH + Succinate + 2 H+ in the cytosol. Succinate-semialdehyde:NAD+ oxidoreductase (EC 1.2.1.16, 1.2.1.24), encoded by 47715__SBML_DOTbSBML_DOT__peg_._1414.
- H2O + 2 ATP + CO2 + NH3 <=> 2 ADP + Phosphate + 3 H+ + Carbamoylphosphate in the cytosol. Carbon-dioxide:ammonia ligase (ADP-forming,carbamate-phosphorylating) (EC 6.3.4.16, 6.3.4.16-), encoded by 47715__SBML_DOTbSBML_DOT__peg_._1008 or 47715__SBML_DOTbSBML_DOT__peg_._1461.
- H2O + L-Asparagine => NH3 + L-Aspartate in the cytosol. L-Asparagine amidohydrolase (EC 3.5.1.1, 3.5.1.38), encoded by 47715__SBML_DOTbSBML_DOT__peg_._3236.